PWY-5960, PWY-5961 in an organism or community that the file does not name
Subsystem of Generated from BioCyc Pathway/Genome Database (bernardnguyen/RetSynth), a genome-scale metabolic model of an organism or community that the file does not name. It holds 3 reactions and 3 genes.

reaction | equation | compartment | EC | gene rule | PMID
RXN-9500 | dihydrodemethylsterigmatocystin + S-adenosyl-L-methionine → H+ + dihydrosterigmatocystin + S-adenosyl-L-homocysteine | CCO-CYTOSOL | 2.1.1.109 | G-10729 | -
RXN-9501 | dihydrosterigmatocystin + S-adenosyl-L-methionine → H+ + 8-O-methyldihydrosterigmatocystin + S-adenosyl-L-homocysteine | CCO-CYTOSOL | 2.1.1.110 | G-10730 | -
RXN-9502 | 2 H+ + 8-O-methyldihydrosterigmatocystin + 2 NADPH + 2 oxygen → aflatoxin B2 + 2 NADP+ + H2O + CO2 + methanol | CCO-CYTOSOL | 1.14.13.175 | G-10731 | -